AGORA2 Acinetobacter baumannii ATCC 17978: Nucleotide interconversion
Organism: Acinetobacter baumannii ATCC 17978
43 reactions and 28 genes.

reaction | equation | compartment | EC | gene rule | PMID
ADK1: Adenylate Kinase | AMP + ATP ⇌ 2 ADP | cytosol | 2.7.4.3 | Acinetobacter_baumannii_ATCC_17978__.RAST.CDS.2394 | -
ADK2: adenylate kinase (Inorganic triphosphate) | AMP + triphosphate(5-) ⇌ ADP + Diphosphate | cytosol | 2.7.4.3 | Acinetobacter_baumannii_ATCC_17978__.RAST.CDS.2394 | -
ADNCYC: Adenylate Cyclase | ATP → 3,5-cyclic AMP(1-) + Diphosphate | cytosol | 4.6.1.1 | (Acinetobacter_baumannii_ATCC_17978__.RAST.CDS.3045 or Acinetobacter_baumannii_ATCC_17978__.RAST.CDS.244) or (Acinetobacter_baumannii_ATCC_17978__.RAST.CDS.244 or Acinetobacter_baumannii_ATCC_17978__.RAST.CDS.3045) | -
ADPRDP: ADPribose Diphosphatase | ADPribose + H2O → AMP + 2 H+ + alpha-D-Ribose 5-phosphate | cytosol | 3.6.1.13 | Acinetobacter_baumannii_ATCC_17978__.RAST.CDS.1686 | -
ADSS: Adenylosuccinate Synthase | L-aspartate + GTP + IMP → N6-(1,2-Dicarboxyethyl)-AMP + GDP + 2 H+ + phosphate | cytosol | 6.3.4.4 | Acinetobacter_baumannii_ATCC_17978__.RAST.CDS.2588 | -
AP4AH: Ap4A hydrolase | P(1),P(4)-bis(5-adenosyl) tetraphosphate(4-) + H2O → 2 ADP + 2 H+ | cytosol | 3.6.1.41 | Acinetobacter_baumannii_ATCC_17978__.RAST.CDS.779 | -
BPNT: 3, 5-Bisphosphate Nucleotidase | H2O + adenosine 3,5-bismonophosphate(4-) → AMP + phosphate | cytosol | 3.1.3.7, 3.1.3.97 | Acinetobacter_baumannii_ATCC_17978__.RAST.CDS.3035 | -
CYTK1: Cytidylate Kinase (CMP) | ATP + CMP ⇌ ADP + CDP | cytosol | 2.7.4.14, 2.7.4.25 | Acinetobacter_baumannii_ATCC_17978__.RAST.CDS.3010 | -
NDPK3: Nucleoside-Diphosphate Kinase (ATP:CDP) | ATP + CDP ⇌ ADP + CTP | cytosol | 2.7.4.6 | Acinetobacter_baumannii_ATCC_17978__.RAST.CDS.1924 | -
DCTPD2: dCTP deaminase | CTP + H2O + H+ → Ammonium + UTP | cytosol | 3.5.4.13 | Acinetobacter_baumannii_ATCC_17978__.RAST.CDS.2157 | -
CTPS1: CTP Synthase (NH3) | ATP + Ammonium + UTP → ADP + CTP + 2 H+ + phosphate | cytosol | 6.3.4.2 | Acinetobacter_baumannii_ATCC_17978__.RAST.CDS.3348 | -
NDPK2: Nucleoside-Diphosphate Kinase (ATP:UDP) | ATP + UDP ⇌ ADP + UTP | cytosol | 2.7.4.6 | Acinetobacter_baumannii_ATCC_17978__.RAST.CDS.1924 | -
RNDR3: Ribonucleoside-Diphosphate Reductase (CDP) | CDP + Reduced thioredoxin → dCDP + H2O + Oxidized thioredoxin | cytosol | 1.17.4.1 | Acinetobacter_baumannii_ATCC_17978__.RAST.CDS.2114 or Acinetobacter_baumannii_ATCC_17978__.RAST.CDS.2116 | -
CYTK2: Cytidylate Kinase (dCMP) | ATP + dCMP ⇌ ADP + dCDP | cytosol | 2.7.4.13, 2.7.4.14, 2.7.4.25 | Acinetobacter_baumannii_ATCC_17978__.RAST.CDS.3010 | -
NDPK7: Nucleoside-Diphosphate Kinase (ATP:dCDP) | ATP + dCDP ⇌ ADP + dCTP | cytosol | 2.7.4.6 | Acinetobacter_baumannii_ATCC_17978__.RAST.CDS.1924 | -
DCTPD: dCTP deaminase | dCTP + H2O + H+ → dUTP + Ammonium | cytosol | 3.5.4.13 | Acinetobacter_baumannii_ATCC_17978__.RAST.CDS.2157 | -
NDPK6: Nucleoside-Diphosphate Kinase (ATP:dUDP) | ATP + dUDP ⇌ ADP + dUTP | cytosol | 2.7.4.6 | Acinetobacter_baumannii_ATCC_17978__.RAST.CDS.1924 | -
DADA: Deoxyadenosine Deaminase | 2-deoxyadenosine + H2O + H+ → Deoxyinosine + Ammonium | cytosol | 3.5.4.4 | Acinetobacter_baumannii_ATCC_17978__.RAST.CDS.2085 or Acinetobacter_baumannii_ATCC_17978__.RAST.CDS.2517 | -
DGK1: Deoxyguanylate Kinase (dGMP:ATP) | ATP + dGMP ⇌ ADP + dGDP | cytosol | 2.7.4.12, 2.7.4.13, 2.7.4.8 | Acinetobacter_baumannii_ATCC_17978__.RAST.CDS.955 | -
NDPK5: Nucleoside-Diphosphate Kinase (ATP:dGDP) | ATP + dGDP ⇌ ADP + dGTP | cytosol | 2.7.4.6 | Acinetobacter_baumannii_ATCC_17978__.RAST.CDS.1924 | -
DURIPP: Deoxyuridine Phosphorylase | Deoxyuridine + phosphate ⇌ 2-Deoxy-D-ribose 1-phosphate + uracil | cytosol | 2.4.2.1, 2.4.2.2, 2.4.2.3, 2.4.2.4 | Acinetobacter_baumannii_ATCC_17978__.RAST.CDS.1490 | -
HXAND: hypoxanthine dehydrogenase | H2O + Hypoxanthine + NAD+ → H+ + NADH + Xanthine | cytosol | 1.17.1.4 | Acinetobacter_baumannii_ATCC_17978__.RAST.CDS.141 or Acinetobacter_baumannii_ATCC_17978__.RAST.CDS.142 or Acinetobacter_baumannii_ATCC_17978__.RAST.CDS.142 | -
PUNP7: Purine-Nucleoside Phosphorylase (Xanthosine) | phosphate + xanthosine ⇌ alpha-D-Ribose 1-phosphate + Xanthine | cytosol | 2.4.2.-, 2.4.2.1 | Acinetobacter_baumannii_ATCC_17978__.RAST.CDS.1490 | -
PUNP1: Purine-Nucleoside Phosphorylase (Adenosine) | Adenosine + phosphate ⇌ Adenine + alpha-D-Ribose 1-phosphate | cytosol | 2.4.2.1 | Acinetobacter_baumannii_ATCC_17978__.RAST.CDS.1490 | -
IMPD: IMP Dehydrogenase | H2O + IMP + NAD+ → H+ + NADH + Xanthosine 5-phosphate | cytosol | 1.1.1.205 | Acinetobacter_baumannii_ATCC_17978__.RAST.CDS.3389 or Acinetobacter_baumannii_ATCC_17978__.RAST.CDS.1106 | -
GMPS2: GMP Synthase | ATP + L-glutamine + H2O + Xanthosine 5-phosphate → AMP + L-glutamate + GMP + 2 H+ + Diphosphate | cytosol | 6.3.5.2 | - | -
GK1: Guanylate Kinase (GMP:ATP) | ATP + GMP ⇌ ADP + GDP | cytosol | 2.7.4.8 | Acinetobacter_baumannii_ATCC_17978__.RAST.CDS.955 | -
GK2: guanylate kinase (GMPdATP) | dATP + GMP ⇌ dADP + GDP | cytosol | 2.7.4.8 | Acinetobacter_baumannii_ATCC_17978__.RAST.CDS.955 | -
NDPK8: Nucleoside-Diphosphate Kinase (ATP:dADP) | ATP + dADP ⇌ ADP + dATP | cytosol | 2.7.4.6 | Acinetobacter_baumannii_ATCC_17978__.RAST.CDS.1924 | -
r0345: ATP:AMP Phosphotransferase Ec:2.7.4.11 | ATP + dAMP(2-) ⇌ ADP + dADP | cytosol | 2.7.4.11 | Acinetobacter_baumannii_ATCC_17978__.RAST.CDS.2394 | -
NDPK1: Nucleoside-Diphosphate Kinase (ATP:GDP) | ATP + GDP ⇌ ADP + GTP | cytosol | 2.7.4.6 | Acinetobacter_baumannii_ATCC_17978__.RAST.CDS.1924 | -
PPGPPDP: guanosine-3,5-bis(diphosphate) 3-diphosphatase | H2O + Guanosine 3,5-bis(diphosphate) → GDP + Diphosphate | cytosol | 3.1.7.2 | Acinetobacter_baumannii_ATCC_17978__.RAST.CDS.2004 or Acinetobacter_baumannii_ATCC_17978__.RAST.CDS.957 or Acinetobacter_baumannii_ATCC_17978__.RAST.CDS.2003 | -
RNDR1: Ribonucleoside-Diphosphate Reductase (ADP) | ADP + Reduced thioredoxin → dADP + H2O + Oxidized thioredoxin | cytosol | 1.17.4.1 | Acinetobacter_baumannii_ATCC_17978__.RAST.CDS.2114 or Acinetobacter_baumannii_ATCC_17978__.RAST.CDS.2116 | -
RNDR2: Ribonucleoside-Diphosphate Reductase (GDP) | GDP + Reduced thioredoxin → dGDP + H2O + Oxidized thioredoxin | cytosol | 1.17.4.1 | Acinetobacter_baumannii_ATCC_17978__.RAST.CDS.2114 or Acinetobacter_baumannii_ATCC_17978__.RAST.CDS.2116 | -
RNDR4: Ribonucleoside-Diphosphate Reductase (UDP) | Reduced thioredoxin + UDP → dUDP + H2O + Oxidized thioredoxin | cytosol | 1.17.4.1 | Acinetobacter_baumannii_ATCC_17978__.RAST.CDS.2114 or Acinetobacter_baumannii_ATCC_17978__.RAST.CDS.2116 | -
SADT: Sulfate Adenylyltransferase | ATP + H+ + sulfate → 5-adenylyl sulfate(2-) + Diphosphate | cytosol | 2.7.7.4 | Acinetobacter_baumannii_ATCC_17978__.RAST.CDS.2371 or Acinetobacter_baumannii_ATCC_17978__.RAST.CDS.2372 | -
ADSK: Adenylyl-Sulfate Kinase | 5-adenylyl sulfate(2-) + ATP → ADP + H+ + Phosphoadenosine phosphosulfate | cytosol | 2.7.1.25 | Acinetobacter_baumannii_ATCC_17978__.RAST.CDS.2372 | -
TMDS: Thymidylate Synthase | dUMP + 5,10-Methylenetetrahydrofolate → 7,8-Dihydrofolate + dTMP | cytosol | 2.1.1.45 | Acinetobacter_baumannii_ATCC_17978__.RAST.CDS.1884 | -
DTMPK: DTMP Kinase | ATP + dTMP → ADP + dTDP | cytosol | 2.7.4.12, 2.7.4.13, 2.7.4.9 | Acinetobacter_baumannii_ATCC_17978__.RAST.CDS.308 | -
NDPK4: Nucleoside-Diphosphate Kinase (ATP:dTDP) | ATP + dTDP ⇌ ADP + dTTP | cytosol | 2.7.4.6 | Acinetobacter_baumannii_ATCC_17978__.RAST.CDS.1924 | -
UMPK: UMP Kinase | ATP + UMP ⇌ ADP + UDP | cytosol | 2.7.4.14, 2.7.4.22, 2.7.4.4 | - | -
CYTDK3: ITPcytidine 5-phosphotransferase | Cytidine + ITP(3-) → CMP + H+ + IDP(3-) | cytosol | 2.7.4.14 | Acinetobacter_baumannii_ATCC_17978__.RAST.CDS.3010 | -
NDPK9: Nucleoside-Diphosphate Kinase (ATP:IDP) | ATP + IDP(3-) ⇌ ADP + ITP(3-) | cytosol | 2.7.4.6 | Acinetobacter_baumannii_ATCC_17978__.RAST.CDS.1924 | -

Genes: Acinetobacter_baumannii_ATCC_17978__.RAST.CDS.2394, Acinetobacter_baumannii_ATCC_17978__.RAST.CDS.3045, Acinetobacter_baumannii_ATCC_17978__.RAST.CDS.244, Acinetobacter_baumannii_ATCC_17978__.RAST.CDS.1686, Acinetobacter_baumannii_ATCC_17978__.RAST.CDS.2372, Acinetobacter_baumannii_ATCC_17978__.RAST.CDS.2588, Acinetobacter_baumannii_ATCC_17978__.RAST.CDS.779, Acinetobacter_baumannii_ATCC_17978__.RAST.CDS.3035, Acinetobacter_baumannii_ATCC_17978__.RAST.CDS.3348, Acinetobacter_baumannii_ATCC_17978__.RAST.CDS.3010, Acinetobacter_baumannii_ATCC_17978__.RAST.CDS.2085, Acinetobacter_baumannii_ATCC_17978__.RAST.CDS.2517, Acinetobacter_baumannii_ATCC_17978__.RAST.CDS.2157, Acinetobacter_baumannii_ATCC_17978__.RAST.CDS.955, Acinetobacter_baumannii_ATCC_17978__.RAST.CDS.308, Acinetobacter_baumannii_ATCC_17978__.RAST.CDS.1490, Acinetobacter_baumannii_ATCC_17978__.RAST.CDS.141, Acinetobacter_baumannii_ATCC_17978__.RAST.CDS.142, Acinetobacter_baumannii_ATCC_17978__.RAST.CDS.3389, Acinetobacter_baumannii_ATCC_17978__.RAST.CDS.1106, Acinetobacter_baumannii_ATCC_17978__.RAST.CDS.1924, Acinetobacter_baumannii_ATCC_17978__.RAST.CDS.2004, Acinetobacter_baumannii_ATCC_17978__.RAST.CDS.957, Acinetobacter_baumannii_ATCC_17978__.RAST.CDS.2003, Acinetobacter_baumannii_ATCC_17978__.RAST.CDS.2114, Acinetobacter_baumannii_ATCC_17978__.RAST.CDS.2116, Acinetobacter_baumannii_ATCC_17978__.RAST.CDS.2371, Acinetobacter_baumannii_ATCC_17978__.RAST.CDS.1884